Drug metabolism in Helicobacter pylori GAM42Ai
Subsystem of AGORA2 Helicobacter pylori GAM42Ai, a genome-scale metabolic model of Helicobacter pylori GAM42Ai, version 2.01. It holds 4 reactions and 2 genes.
Reactions are grouped by the subsystem they have in other AGORA2 strains.

1. Chloramphenicol Microbiota nitroreduction
   Chloramphenicol + H+ + NADPH <-> H2O + NADP+ + Nitrosochloramphenicol  (cytoplasm)
   Genes: 1159052.3.1506.peg or 1159052.3.1507.peg

2. Cytochrome Cbb3 oxidase (Ubiquinol), periplasmatic
   4 H+ [cytoplasm] + 0.5 O2 [cytoplasm] + Ubiquinol-8 [cytoplasm] -> H2O [cytoplasm] + 4 H+ [periplasm] + Ubiquinone-8 [cytoplasm]

3. Clonazepam Microbiota nitroreduction
   Clonazepam + 3 H+ + 3 NADPH <-> 7-Aminoclonazepam + 2 H2O + 3 NADP+  (cytoplasm)
   Genes: 1159052.3.1506.peg or 1159052.3.1507.peg

4. Nitrazepam Microbiota nitroreduction
   3 H+ + 3 NADPH + Nitrazepam, Benzalin, Neozepam <-> 7-Amino Nitrozepam + 2 H2O + 3 NADP+  (cytoplasm)
   Genes: 1159052.3.1506.peg or 1159052.3.1507.peg

Genes: 1159052.3.1506.peg, 1159052.3.1507.peg